L_lactis_310 (DriesClose/Validation-PaRMMoSaHN): D-xylose degradation I
Organism: an organism or community that the file does not name
7 reactions and 3 genes.

1. D-glucose aldose-ketose-isomerase, EC 5.3.1.5
   D-Glucose <-> D-Fructose  (cytosol)
   Genes: MAHDIM_08210
   KEGG R00307; MetaNetX MNXR105254

2. D-glucose aldose-ketose-isomerase, EC 5.3.1.5
   beta-D-Glucose <-> D-Fructose  (cytosol)
   Genes: MAHDIM_08210

3. alpha-D-Glucose aldose-ketose-isomerase, EC 5.3.1.5
   ALPHA-D-GLUCOSE <-> D-Fructose  (cytosol)
   Genes: MAHDIM_08210

4. D-xylose aldose-ketose-isomerase, EC 5.3.1.5
   Xylose <-> D-Lyxulose  (cytosol)
   Genes: MAHDIM_08210
   KEGG R01432; MetaNetX MNXR105253

5. ATP:D-xylulose 5-phosphotransferase, EC 2.7.1.17
   ATP + D-Lyxulose -> H+ + ADP + D-Xylulose5-phosphate  (cytosol)
   Genes: MAHDIM_08205 or MAHDIM_12415
   KEGG R01639; MetaNetX MNXR105255

6. D-xylose aldose-ketose-isomerase, EC 5.3.1.5
   alpha-D-Xylose <-> D-Lyxulose  (cytosol)
   Genes: MAHDIM_08210

7. D-xylose aldose-ketose-isomerase, EC 5.3.1.5
   beta-D-Xylose <-> D-Lyxulose  (cytosol)
   Genes: MAHDIM_08210